Galactose metabolism in Chloroflexus aggregans DSM 9485
Subsystem of KBase model GCF_000021945.1, a genome-scale metabolic model of Chloroflexus aggregans DSM 9485. It holds 5 reactions and 13 genes.
The model file names no subsystems; reactions are grouped by the subsystem or pathway that their identifiers have in BiGG, VMH, KEGG or MetaCyc, so a group may be only a fragment of its pathway.

1. ATP:D-tagatose-6-phosphate 1-phosphotransferase, EC 2.7.1.11, 2.7.1.144, 2.7.1.56
   ATP + D-Tagatose 6-phosphate <=> ADP + H+ + D-Tagatose 1,6-biphosphate  (cytosol)
   Genes: (CAGG_RS03680 and CAGG_RS14445) or CAGG_RS18110
   KEGG R03236

2. D-tagatose 1,6-bisphosphate D-glyceraldehyde-3-phosphate-lyase (glycerone-phosphate-forming), EC 4.1.2.40
   D-Tagatose 1,6-biphosphate <=> Glycerone-phosphate + Glyceraldehyde3-phosphate  (cytosol)
   Genes: CAGG_RS16640
   KEGG R01069

3. UDPglucose 4-epimerase, EC 5.1.3.2
   UDP-glucose <=> UDP-galactose  (cytosol)
   Genes: CAGG_RS07660 and CAGG_RS00605 and CAGG_RS09520 and CAGG_RS10660 and CAGG_RS13765 and CAGG_RS10675
   KEGG R00291

4. UTP:alpha-D-galactose-1-phosphate uridylyltransferase, EC 2.7.7.10
   UTP + D-Galactose 1-phosphate <=> PPi + UDP-galactose  (cytosol)
   Genes: CAGG_RS03595 and CAGG_RS05365
   KEGG R00502

5. ATP:D-galactose 1-phosphotransferase, EC 2.7.1.6
   ATP + Galactose <=> ADP + H+ + D-Galactose 1-phosphate  (cytosol)
   Genes: CAGG_RS00855
   KEGG R01092

Genes: CAGG_RS03680, CAGG_RS14445, CAGG_RS18110, CAGG_RS07660, CAGG_RS00605, CAGG_RS09520, CAGG_RS10660, CAGG_RS13765, CAGG_RS10675, CAGG_RS16640, CAGG_RS03595, CAGG_RS05365, CAGG_RS00855